PYRIMIDINE METABOLISM in an organism or community that the file does not name
Subsystem of reduced_model_S15 (LewisLabUCSD/iCHO3K), a genome-scale metabolic model of an organism or community that the file does not name. It holds 33 reactions and 32 genes.

1. Nucleoside triphosphate pyrophosphorylase (utp), EC 3.6.1.8, 3.6.1.9
   h2o + Uridine 5'-triphosphate => H+ + diphosphate + ump c9h11n2o9p  (extracellular space)
   Genes: Itpa

2. carbamoyl-phosphate synthase (glutamine-hydrolysing), EC 6.3.5.5
   2 atp c10h12n5o13p3 + h2o + l-glutamine + bicarbonate => 2 H+ + l-glutamate(1-) + phosphate + 2 adp c10h12n5o10p2 + carbamoyl phosphate  (cytosol)
   Genes: Cad

3. aspartate carbamoyltransferase (reversible)
   l-aspartate(1-) + carbamoyl phosphate <=> H+ + phosphate + n-carbamoyl-l-aspartate  (cytosol)
   Genes: Cad

4. dihydroorotase, EC 3.5.2.3
   h2o + (s)-dihydroorotate; (s)-4,5-dihydroorotate <=> H+ + n-carbamoyl-l-aspartate  (cytosol)
   Genes: Cad

5. Cytosine deaminase, EC 3.5.4.1
   H+ + h2o + cytosine => ammonium + uracil  (cytosol)

6. Dihydrouracil Dehydrogenase (NADP), EC 1.3.1.2
   NADP+ + 5,6-dihydrouracil <=> H+ + NADPH + uracil  (cytosol)
   Genes: Dpyd

7. CTP synthase (glutamine), EC 6.3.4.2
   atp c10h12n5o13p3 + h2o + l-glutamine + Uridine 5'-triphosphate => 2 H+ + l-glutamate(1-) + phosphate + adp c10h12n5o10p2 + ctp c9h12n3o14p3  (cytosol)
   Genes: Ctps2 or Ctps1

8. dihydoorotic acid dehydrogenase (quinone10)
   ubiquinone-10 [mitochondrion] + (s)-dihydroorotate; (s)-4,5-dihydroorotate [cytosol] => ubiquinol-10 [mitochondrion] + orotate c5h3n2o4 [cytosol]
   Genes: Dhodh

9. orotate phosphoribosyltransferase, EC 2.4.2.10
   diphosphate + orotidine 5'-phosphate <=> 5-phospho-alpha-d-ribose 1-diphosphate + orotate c5h3n2o4  (cytosol)
   Genes: Umps

10. dihydropyrimidinase (5,6-dihydrouracil), EC 3.5.2.2
   h2o + 5,6-dihydrouracil => H+ + n-carbamoyl-beta-alanine  (cytosol)
   Genes: Dpys or Dpysl3 or Dpysl2

11. b-ureidopropionase, EC 3.5.1.6
   2 H+ + h2o + n-carbamoyl-beta-alanine => ammonium + co2 + beta-alanine  (cytosol)
   Genes: Upb1

12. dihydropyrimidinase (dihydrothymine), EC 3.5.2.2
   h2o + 5,6-dihydrothymine => H+ + 3-ureidoisobutyrate  (cytosol)
   Genes: Dpys

13. beta-ureidopropionase (D-3-amino-isobutanoate forming)
   2 H+ + h2o + 3-ureidoisobutyrate => ammonium + co2 + d-3-amino-isobutanoate  (cytosol)
   Genes: Upb1

14. dTMP kinase in mitochondria, EC 2.7.4.12, 2.7.4.13, 2.7.4.9
   atp c10h12n5o13p3 + dtmp c10h13n2o8p => adp c10h12n5o10p2 + dtdp c10h13n2o11p2  (mitochondrion)
   Genes: Dtymk

15. dihydrouracil dehydrogenase (NADP), EC 1.3.1.2
   NADP+ + 5,6-dihydrothymine <=> H+ + NADPH + thymine c5h6n2o2  (cytosol)
   Genes: Dpyd

16. 5'-nucleotidase (dUMP), EC 3.1.3.5, 3.1.3.89
   h2o + dump c9h11n2o8p => phosphate + deoxyuridine  (cytosol)
   Genes: Nt5c3a or Nt5c3b or Nt5c or Nt5c2

17. 5'-nucleotidase (UMP), lysosome, EC 3.1.3.5
   h2o + ump c9h11n2o9p => phosphate + uridine  (lysosome)
   Genes: Acp2 or Acp3 or Acp6 or Acp5

18. 5'-nucleotidase (dCMP), lysosomal, EC 3.1.3.5, 3.1.3.89
   h2o + DCMP => phosphate + 2'-deoxycytidine  (lysosome)
   Genes: Acp2 or Acp3 or Acp6 or Acp5

19. 5'-nucleotidase (CMP), EC 3.1.3.5, 3.1.3.91
   h2o + cmp c9h12n3o8p => phosphate + cytidine  (cytosol)
   Genes: Nt5c3a or Nt5c2 or Nt5c1a or Nt5c or Nt5e or Nt5c1b

20. 5'-nucleotidase (dTMP), EC 3.1.3.35, 3.1.3.5, 3.1.3.89
   h2o + dtmp c10h13n2o8p => phosphate + thymidine c10h14n2o5  (cytosol)
   Genes: Nt5c3a or Nt5c or Nt5c2 or Nt5c1a or Nt5e or Nt5c1b

21. 5'-nucleotidase (dTMP), lysosomal, EC 3.1.3.35, 3.1.3.5, 3.1.3.89
   h2o + dtmp c10h13n2o8p => phosphate + thymidine c10h14n2o5  (lysosome)
   Genes: Acp2 or Acp3 or Acp6 or Acp5

22. orotidine-5'-phosphate decarboxylase, EC 4.1.1.23
   H+ + orotidine 5'-phosphate => co2 + ump c9h11n2o9p  (cytosol)
   Genes: Umps

23. 5'-nucleotidase (UMP), EC 3.1.3.5
   h2o + ump c9h11n2o9p => phosphate + uridine  (cytosol)
   Genes: Nt5c3a or Nt5c or Nt5c2

24. uridine kinase (ATP:Uridine), EC 2.7.1.213, 2.7.1.48
   atp c10h12n5o13p3 + uridine => H+ + adp c10h12n5o10p2 + ump c9h11n2o9p  (cytosol)
   Genes: Uck1 or Uck2 or Uckl1

25. Uridine Kinase, EC 2.7.1.48
   gtp c10h12n5o14p3 + uridine => H+ + gdp c10h12n5o11p2 + ump c9h11n2o9p  (cytosol)
   Genes: Uck1 or Uck2 or Uckl1

26. 2-Deoxyguanosine 5-triphosphate pyrophosphohydrolase Purine metabolism EC:3.6.1.19, EC 3.6.1.-, 3.6.1.9
   h2o + dgtp c10h12n5o13p3 <=> H+ + diphosphate + dgmp c10h12n5o7p  (extracellular space)
   Genes: Itpa

27. (R)-3-Amino-2-methylpropanoate:2-oxoglutarate aminotransferase EC:2.6.1.22
   2-oxoglutarate + d-3-amino-isobutanoate <=> l-glutamate(1-) + 2-methyl-3-oxopropanoate  (mitochondrion)
   Genes: Abat

28. RE0452
   datp c10h12n5o12p3 + DTMP <=> dtdp c10h13n2o11p2 + dadp c10h12n5o9p2  (nucleus)

29. RE0453
   datp c10h12n5o12p3 + dtdp c10h13n2o11p2 <=> dttp c10h13n2o14p3 + dadp c10h12n5o9p2  (nucleus)
   Genes: LOC100765914 or LOC100765627

30. RE1530
   dgtp c10h12n5o13p3 + deoxyuridine => H+ + dgdp c10h12n5o10p2 + dump c9h11n2o8p  (mitochondrion)
   Genes: Tk2

31. RE2954
   H+ + phosphoenolpyruvate + dtdp c10h13n2o11p2 => pyruvate + dttp c10h13n2o14p3  (cytosol)
   Genes: Pkm

32. ATP:deoxycitidine 5-phosphotransferase Pyrimidine metabolism EC:2.7.1.74
   atp c10h12n5o13p3 + deoxycytidine => H+ + adp c10h12n5o10p2 + dcmp c9h12n3o7p  (cytosol)
   Genes: Tk2

33. 5'-nucleotidase (dCMP), EC 3.1.3.5, 3.1.3.89
   h2o + dcmp c9h12n3o7p => phosphate + deoxycytidine  (cytosol)
   Genes: Nt5c1b or Nt5c or Guca1a or Nt5c1a or Nt5c3a or Nt5e

Genes: Itpa, Cad, Upb1, Ctps2, Ctps1, Tk2, Dhodh, Dpys, Dpysl3, Dpysl2, Dtymk, Dpyd, Nt5c3a, Nt5c3b, Nt5c, Nt5c2, Acp2, Acp3, Acp6, Acp5, Nt5c1b, Guca1a, Nt5c1a, Nt5e, Umps, Abat, LOC100765914, LOC100765627, Pkm, Uck1, Uck2, Uckl1